One subsystem of AGORA2 Vibrio sinaloensis AD032, a genome-scale metabolic model of Vibrio sinaloensis AD032, version 2.01: 10 reactions and 9 genes.

- D-Erythrose 4-phosphate + H2O + NAD+ ⇌ 4-Phospho-D-erythronate + 2 H+ + NADH in the cytosol. Erythrose 4-phosphate dehydrogenase (EC 1.2.1.72), encoded by (RJ46_RS15830 or RJ46_RS04445) or RJ46_RS14760.
- 4-Phospho-D-erythronate + NAD+ ⇌ H+ + NADH + 2-Oxo-3-hydroxy-4-phosphobutanoate in the cytosol. Erythronate 4-phosphate (4per) dehydrogenase (EC 1.1.1.290), encoded by RJ46_RS11885.
- L-glutamate + 2-Oxo-3-hydroxy-4-phosphobutanoate ⇌ 2-Oxoglutarate + O-Phospho-4-hydroxy-L-threonine in the cytosol. O-Phospho-4-hydroxy-L-threonine:2-oxoglutarate aminotransferase (EC 2.6.1.52), encoded by RJ46_RS19965.
- H2O + O-Phospho-4-hydroxy-L-threonine → 4-Hydroxy-L-threonine + phosphate in the cytosol. 4-Hydroxy-L-threonine synthase (EC 4.2.3.1), encoded by RJ46_RS15740.
- NAD+ + O-Phospho-4-hydroxy-L-threonine ⇌ 2-Amino-3-oxo-4-phosphonooxybutyrate + H+ + NADH in the cytosol. NAD-dependent threonine 4-phosphate dehydrogenase (EC 1.1.1.262), encoded by RJ46_RS14620.
- 3-Amino-2-oxopropyl phosphate + 1-deoxy-D-xylulose 5-phosphate → 2 H2O + H+ + Pyridoxine 5-phosphate + phosphate in the cytosol. pyridoxine 5-phosphate synthase (EC 2.6.99.2), encoded by RJ46_RS16585.
- O2 + Pyridoxine 5-phosphate → Hydrogen peroxide + Pyridoxal 5-phosphate in the cytosol. Pyridoxine 5-Phosphate Oxidase (EC 1.4.3.5), encoded by RJ46_RS12830.
- NAD+ + Pyridoxine 5-phosphate → H+ + NADH + Pyridoxal 5-phosphate in the cytosol. pyridoxine 5-phosphate oxidase (anaerboic (EC 1.4.3.5), no gene assigned.
- Glyceraldehyde 3-phosphate + L-glutamine + D-ribulose 5-phosphate(2-) → L-glutamate + 3 H2O + H+ + phosphate + Pyridoxal 5-phosphate in the cytosol. Pyridoxine biosynthesis glutamine amidotransferase (EC 2.4.2.-), no gene assigned.
- H2O + O2 + Pyridoxamine 5-phosphate → Hydrogen peroxide + Ammonium + Pyridoxal 5-phosphate in the cytosol. Pyridoxamine 5-Phosphate Oxidase (EC 1.4.3.5), encoded by RJ46_RS12830.

Genes: RJ46_RS15740, RJ46_RS15830, RJ46_RS04445, RJ46_RS14760, RJ46_RS19965, RJ46_RS12830, RJ46_RS16585, RJ46_RS11885, RJ46_RS14620

Subsystem: Vitamin B6 metabolism